Cofactor and Prosthetic Group Biosynthesis in an organism or community that the file does not name
Subsystem of SRR9205993.asm1 (Gibbons-Lab/2021_microbiome_course_data), a genome-scale metabolic model of an organism or community that the file does not name. It holds 124 reactions and 103 genes.
The model file names no subsystems; reactions are grouped by the subsystem or pathway that their identifiers have in BiGG, VMH, KEGG or MetaCyc, so a group may be only a fragment of its pathway.

1. 4-Hydroxy-L-threonine kinase (4HTHRK), EC 2.7.1
   4-Hydroxy-L-threonine + ATP => ADP + H+ + O-Phospho-4-hydroxy-L-threonine  (cytosol)

2. O-Phospho-4-hydroxy-L-threonine:2-oxoglutarate aminotransferase (OHPBAT), EC 2.6.1.52
   L-Glutamate + 2-Oxo-3-hydroxy-4-phosphobutanoate <=> 2-Oxoglutarate + O-Phospho-4-hydroxy-L-threonine  (cytosol)
   Genes: k141_7_131

3. 2-oxoglutarate decarboxylase (OXGDC2), EC 4.1.1.71
   2-Oxoglutarate + H+ + Thiamine diphosphate => CO2 + Succinate semialdehyde-thiamin diphosphate anion  (cytosol)
   Genes: k141_43_378

4. 2-succinyl-6-hydroxy-2,4-cyclohexadiene 1-carboxylate synthase (SHCHCS2)
   Isochorismate + Succinate semialdehyde-thiamin diphosphate anion => 2-Succinyl-6-hydroxy-2,4-cyclohexadiene-1-carboxylate + Pyruvate + Thiamine diphosphate  (cytosol)
   Genes: k141_43_378

5. O-succinylbenzoate-CoA synthase (SUCBZS), EC 4.2.1.113
   2-Succinyl-6-hydroxy-2,4-cyclohexadiene-1-carboxylate => H2O + O-Succinylbenzoate  (cytosol)

6. O-succinylbenzoate-CoA ligase (SUCBZL), EC 6.2.1.26
   ATP + CoA + O-Succinylbenzoate => AMP + Diphosphate + O-Succinylbenzoyl-CoA  (cytosol)
   Genes: k141_23_13

7. 1,4-dihydroxy-2-napthoyl-CoA synthase (DHNCOAS)
   H+ + O-Succinylbenzoyl-CoA => 1,4-dihydroxy-2-napthoyl-CoA + H2O  (cytosol)
   Genes: k141_27_243

8. 1,4-dihydroxy-2-napthoyl-CoA thioesterase (DHNCOAT)
   1,4-dihydroxy-2-napthoyl-CoA + H2O => CoA + 1,4-Dihydroxy-2-naphthoate + H+  (cytosol)

9. 1,4-dihydroxy-2-naphthoate octaprenyltransferase (DHNAOT4), EC 2.5.1.74
   1,4-Dihydroxy-2-naphthoate + H+ + All-trans-Octaprenyl diphosphate => 2-Demethylmenaquinol 8 + CO2 + Diphosphate  (cytosol)
   Genes: k141_37_231

10. S-adenosylmethione:2-demthylmenaquinole methyltransferase (menaquinone 8) (AMMQLT8), EC 2.1.1.163
   2-Demethylmenaquinol 8 + S-Adenosyl-L-methionine => S-Adenosyl-L-homocysteine + H+ + Menaquinol 8  (cytosol)
   Genes: k141_33_12

11. Naphthoate synthase (NPHS), EC 4.1.3.36
   O-Succinylbenzoyl-CoA => CoA + 1,4-Dihydroxy-2-naphthoate  (cytosol)
   Genes: k141_27_243

12. 1-deoxy-D-xylulose 5-phosphate synthase (DXPS), EC 2.2.1.7
   Glyceraldehyde 3-phosphate + H+ + Pyruvate => CO2 + 1-deoxy-D-xylulose 5-phosphate  (cytosol)
   Genes: k141_27_267

13. 1-deoxy-D-xylulose reductoisomerase (DXPRIi), EC 1.1.1.267
   1-deoxy-D-xylulose 5-phosphate + H+ + NADPH => 2-C-methyl-D-erythritol 4-phosphate + NADP+  (cytosol)
   Genes: k141_43_13

14. 2-C-methyl-D-erythritol 4-phosphate cytidylyltransferase (MEPCT), EC 2.7.7.60
   2-C-methyl-D-erythritol 4-phosphate + CTP + H+ => 4-(cytidine 5'-diphospho)-2-C-methyl-D-erythritol + Diphosphate  (cytosol)
   Genes: k141_33_37

15. 4-(cytidine 5'-diphospho)-2-C-methyl-D-erythritol kinase (CDPMEK), EC 2.7.1.148
   4-(cytidine 5'-diphospho)-2-C-methyl-D-erythritol + ATP => 2-phospho-4-(cytidine 5'-diphospho)-2-C-methyl-D-erythritol + ADP + H+  (cytosol)
   Genes: k141_5_55

16. 2-C-methyl-D-erythritol 2,4-cyclodiphosphate synthase (MECDPS), EC 4.6.1.12
   2-phospho-4-(cytidine 5'-diphospho)-2-C-methyl-D-erythritol => 2-C-methyl-D-erythritol 2,4-cyclodiphosphate + CMP  (cytosol)
   Genes: k141_12_42

17. 2C-methyl-D-erythritol 2,4 cyclodiphosphate dehydratase (MECDPDH2)
   2-C-methyl-D-erythritol 2,4-cyclodiphosphate + NADH => 1-hydroxy-2-methyl-2-(E)-butenyl 4-diphosphate + H2O + NAD+  (cytosol)
   Genes: k141_25_33

18. 1-hydroxy-2-methyl-2-(E)-butenyl 4-diphosphate reductase (dmpp) (DMPPS), EC 1.17.1.2
   1-hydroxy-2-methyl-2-(E)-butenyl 4-diphosphate + H+ + NADH => Dimethylallyl diphosphate + H2O + NAD+  (cytosol)
   Genes: k141_24_67 or k141_37_77

19. Dimethylallyltranstransferase (DMATT), EC 2.5.1.1
   Dimethylallyl diphosphate + Isopentenyl diphosphate => Geranyl diphosphate + Diphosphate  (cytosol)
   Genes: k141_12_21 or k141_37_127

20. Geranyltranstransferase (GRTT), EC 2.5.1.10
   Geranyl diphosphate + Isopentenyl diphosphate => Farnesyl diphosphate + Diphosphate  (cytosol)
   Genes: k141_12_21 or k141_37_127 or k141_5_53

21. Octaprenyl pyrophosphate synthase (OCTDPS), EC 2.5.1.90
   Farnesyl diphosphate + 5 Isopentenyl diphosphate => All-trans-Octaprenyl diphosphate + 5 Diphosphate  (cytosol)
   Genes: k141_37_127

22. Undecaprenyl diphosphate synthase (UDCPDPS), EC 2.5.1.31
   Farnesyl diphosphate + 8 Isopentenyl diphosphate + H+ => 8 Diphosphate + Undecaprenyl diphosphate  (cytosol)
   Genes: k141_5_53 or (k141_37_127 and k141_5_53)

23. 1-hydroxy-2-methyl-2-(E)-butenyl 4-diphosphate reductase (ipdp) (IPDPS), EC 1.17.1.2
   1-hydroxy-2-methyl-2-(E)-butenyl 4-diphosphate + H+ + NADH => H2O + Isopentenyl diphosphate + NAD+  (cytosol)
   Genes: k141_24_67 or k141_37_77

24. Pyridoxine 5'-phosphate synthase (PDX5PS)
   1-deoxy-D-xylulose 5-phosphate + NAD+ + O-Phospho-4-hydroxy-L-threonine => CO2 + 2 H2O + H+ + NADH + Pyridoxine 5'-phosphate + Phosphate  (cytosol)
   Genes: k141_37_248 or k141_5_67 or (k141_37_248 and k141_5_67)

25. Pyridoxine 5'-phosphate oxidase (PDX5POi), EC 1.4.3.5
   O2 + Pyridoxine 5'-phosphate => Hydrogen peroxide + Pyridoxal 5'-phosphate  (cytosol)
   Genes: k141_12_23

26. D-alanine transaminase (ALATA_D2)
   D-Alanine + Pyridoxal 5'-phosphate => Pyridoxamine 5'-phosphate + Pyruvate  (cytosol)
   Genes: k141_37_93

27. Pyridoxamine 5'-phosphate oxidase (PYAM5PO), EC 1.4.3.5
   H2O + O2 + Pyridoxamine 5'-phosphate => Hydrogen peroxide + Ammonium + Pyridoxal 5'-phosphate  (cytosol)
   Genes: k141_12_23

28. Alanine transaminase (ALATA_L2)
   L-Alanine + Pyridoxal 5'-phosphate => Pyridoxamine 5'-phosphate + Pyruvate  (cytosol)
   Genes: k141_37_93

29. Pyridoxal 5-phosphate phosphatase (PYDXPP), EC 3.1.3.74
   H2O + Pyridoxal 5'-phosphate => Phosphate + Pyridoxal  (cytosol)
   Genes: k141_37_177

30. Pyridoxine 5-phosphate phosphatase (PDXPP), EC 3.1.3.74
   H2O + Pyridoxine 5'-phosphate => Phosphate + Pyridoxine  (cytosol)
   Genes: k141_37_177

31. Thiazole phosphate synthesis (THZPSN)
   ATP + L-Cysteine + 1-deoxy-D-xylulose 5-phosphate + L-Tyrosine => 4-Hydroxy-benzyl alcohol + 4-Methyl-5-(2-phosphoethyl)-thiazole + L-Alanine + AMP + CO2 + H2O + H+ + Diphosphate  (cytosol)
   Genes: k141_21_80 or k141_27_70 or k141_7_144 or k141_7_9 or (k141_27_70 and k141_7_144) or (k141_24_15 and k141_27_70 and k141_7_144)

32. Thiamine-phosphate diphosphorylase (TMPPP), EC 2.5.1.3
   2-Methyl-4-amino-5-hydroxymethylpyrimidine diphosphate + 4-Methyl-5-(2-phosphoethyl)-thiazole + H+ => Diphosphate + Thiamin monophosphate  (cytosol)
   Genes: k141_43_278 or k141_43_279

33. Thiamine-phosphate kinase (TMPK), EC 2.7.4.16
   ATP + Thiamin monophosphate => ADP + Thiamine diphosphate  (cytosol)
   Genes: k141_43_156 or k141_7_9

34. Thiamin pyrophosphatase (TDP), EC 3.6.1.-, 3.6.1.15
   H2O + Thiamine diphosphate => H+ + Phosphate + Thiamin monophosphate  (cytosol)
   Genes: k141_6_22

35. 8-amino-7-oxononanoate synthase (AOXSr), EC 2.3.1.47
   L-Alanine + H+ + Pimeloyl-CoA <=> 8-Amino-7-oxononanoate + CO2 + CoA  (cytosol)
   Genes: k141_25_28 or k141_33_81

36. Adenosylmethionine-8-amino-7-oxononanoate transaminase (AMAOTr), EC 2.6.1.62
   8-Amino-7-oxononanoate + S-Adenosyl-L-methionine <=> S-Adenosyl-4-methylthio-2-oxobutanoate + 7,8-Diaminononanoate  (cytosol)
   Genes: k141_27_100

37. Dethiobiotin synthase (DBTS), EC 6.3.3.3
   ATP + CO2 + 7,8-Diaminononanoate => ADP + Dethiobiotin + 3 H+ + Phosphate  (cytosol)
   Genes: k141_27_196

38. Biotin synthase (ala-L producing) (BTS2)
   L-Cysteine + Dethiobiotin <=> L-Alanine + Biotin + 2 H+  (cytosol)
   Genes: k141_27_101

39. Biotin synthase (BTS3r), EC 2.8.1.6
   Dethiobiotin + 2 Sulfur <=> Biotin + Hydrogen sulfide  (cytosol)
   Genes: k141_27_101

40. Biotin synthase (BTS4), EC 2.8.1.6
   S-Adenosyl-L-methionine + Dethiobiotin + Sulfur => Biotin + 5'-Deoxyadenosine + H+ + L-Methionine  (cytosol)
   Genes: k141_27_101

41. 5'-deoxyadenosine nuclosidase (5DOAN)
   5'-Deoxyadenosine + H2O => 5'-deoxyribose + Adenine  (cytosol)

42. DTBTST
   2 S-Adenosyl-L-methionine + Dethiobiotin + Sulfur => Biotin + 2 5'-Deoxyadenosine + 2 L-Methionine  (cytosol)
   Genes: k141_27_101

43. 2-succinyl-5-enolpyruvyl-6-hydroxy-3-cyclohexene-1-carboxylate synthase (SEPHCHCS), EC 2.2.1.9
   2-Oxoglutarate + H+ + Isochorismate => 2-succinyl-5-enolpyruvyl-6-hydroxy-3-cyclohexene-1-carboxylate + CO2  (cytosol)
   Genes: k141_43_378

44. 2-succinyl-6-hydroxy-2,4-cyclohexadiene 1-carboxylate synthase (SHCHCS3), EC 4.2.99.20
   2-succinyl-5-enolpyruvyl-6-hydroxy-3-cyclohexene-1-carboxylate => 2-Succinyl-6-hydroxy-2,4-cyclohexadiene-1-carboxylate + Pyruvate  (cytosol)
   Genes: k141_43_378

45. 4-amino-4-deoxychorismate synthase (ADCS), EC 2.6.1.85
   Chorismate + L-Glutamine => 4-amino-4-deoxychorismate + L-Glutamate  (cytosol)
   Genes: k141_37_196 or k141_43_219 or (k141_37_195 and k141_37_196) or (k141_37_196 and k141_43_219)

46. 4-aminobenzoate synthase (ADCL), EC 4.1.3.38
   4-amino-4-deoxychorismate => 4-Aminobenzoate + H+ + Pyruvate  (cytosol)
   Genes: k141_43_219 or k141_7_151

47. Dihydropteroate synthase (DHPS2), EC 2.5.1.15
   4-Aminobenzoate + 6-hydroxymethyl-dihydropterin pyrophosphate => Dihydropteroate + Diphosphate  (cytosol)
   Genes: k141_25_35

48. Dihydrofolate synthase (DHFS), EC 6.3.2.12, 6.3.2.17
   ATP + Dihydropteroate + L-Glutamate => ADP + 7,8-Dihydrofolate + H+ + Phosphate  (cytosol)
   Genes: k141_6_62

49. Dihydrofolate reductase (DHFR), EC 1.5.1.3
   7,8-Dihydrofolate + H+ + NADPH <=> NADP+ + 5,6,7,8-Tetrahydrofolate  (cytosol)
   Genes: k141_25_32 or k141_25_35 or k141_43_294 or k141_43_295

50. Glutamyl-tRNA synthetase (GLUTRS), EC 6.1.1.17, 6.1.1.24
   ATP + L-Glutamate + TRNA (Glu) => AMP + L-Glutamyl-tRNA(Glu) + Diphosphate  (cytosol)
   Genes: k141_27_174 or k141_43_160

51. Glutamyl-tRNA reductase (GLUTRR), EC 1.2.1.70
   L-Glutamyl-tRNA(Glu) + H+ + NADPH => L-Glutamate 1-semialdehyde + NADP+ + TRNA (Glu)  (cytosol)
   Genes: k141_33_94

52. Glutamate-1-semialdehyde aminotransferase (G1SAT), EC 5.4.3.8
   L-Glutamate 1-semialdehyde <=> 5-Amino-4-oxopentanoate  (cytosol)
   Genes: k141_27_178

53. Porphobilinogen synthase (PPBNGS), EC 4.2.1.24
   2 5-Amino-4-oxopentanoate => 2 H2O + H+ + Porphobilinogen  (cytosol)
   Genes: k141_43_7

54. Hydroxymethylbilane synthase (HMBS), EC 2.5.1.61, 4.3.1.8
   H2O + 4 Porphobilinogen => Hydroxymethylbilane + 4 Ammonium  (cytosol)
   Genes: k141_33_93

55. Uroporphyrinogen-III synthase (UPP3S), EC 4.2.1.75
   Hydroxymethylbilane => H2O + Uroporphyrinogen III  (cytosol)
   Genes: k141_6_87

56. Uroporphyrinogen methyltransferase (UPP3MT), EC 2.1.1.107
   2 S-Adenosyl-L-methionine + Uroporphyrinogen III => 2 S-Adenosyl-L-homocysteine + Dihydrosirohydrochlorin + H+  (cytosol)
   Genes: k141_6_87

57. Sirohydrochlorin dehydrogenase (NAD) (SHCHD2), EC 1.3.1.76
   Dihydrosirohydrochlorin + NAD+ => H+ + NADH + Sirohydrochlorin  (cytosol)
   Genes: k141_6_87

58. Sirohydrochlorin ferrochelatase (SHCHF), EC 4.99.1.4
   Fe2+ + Sirohydrochlorin => 3 H+ + Siroheme  (cytosol)
   Genes: k141_6_87

59. Uroporphyrinogen decarboxylase (uroporphyrinogen III) (UPPDC1), EC 4.1.1.37
   4 H+ + Uroporphyrinogen III => 4 CO2 + Coproporphyrinogen III  (cytosol)

60. Coproporphyrinogen oxidase (O2 required) (CPPPGO), EC 1.3.3.3
   Coproporphyrinogen III + 2 H+ + O2 => 2 CO2 + 2 H2O + Protoporphyrinogen IX  (cytosol)
   Genes: k141_43_386

61. Protoporphyrinogen oxidase (aerobic) (PPPGO), EC 1.3.3.4
   1.5 O2 + Protoporphyrinogen IX => 3 H2O + Protoporphyrin  (cytosol)
   Genes: k141_33_7

62. Ferrochelatase (FCLT), EC 4.99.1.1
   Fe2+ + Protoporphyrin => 2 H+ + Protoheme  (cytosol)

63. Oxygen Independent coproporphyrinogen-III oxidase (CPPPGO2), EC 1.3.98.3, 1.3.99.22
   2 S-Adenosyl-L-methionine + Coproporphyrinogen III => 2 CO2 + 2 5'-Deoxyadenosine + 2 L-Methionine + Protoporphyrinogen IX  (cytosol)
   Genes: k141_43_386

64. Adenosyl cobinamide kinase (ADOCBIK), EC 2.7.1.156
   Adenosyl cobinamide + ATP => Adenosyl cobinamide phosphate + ADP + H+  (cytosol)
   Genes: k141_37_47

65. S-adenosylmethione:2-demethylmenaquinone methyltransferase (AMMQT8_2)
   2-Demethylmenaquinone 8 + S-Adenosyl-L-methionine => S-Adenosyl-L-homocysteine + H+ + Menaquinone 8  (cytosol)
   Genes: k141_33_12

66. L-aspartate oxidase (ASPO4)
   L-Aspartate + Menaquinone 8 => H+ + Iminoaspartate + Menaquinol 8  (cytosol)
   Genes: k141_21_41

67. Quinolinate synthase (QULNS), EC 2.5.1.72
   Dihydroxyacetone phosphate + Iminoaspartate => 2 H2O + Phosphate + Quinolinate  (cytosol)
   Genes: k141_30_2

68. Nicotinate-nucleotide diphosphorylase (carboxylating) (NNDPR), EC 2.4.2.19
   2 H+ + 5-Phospho-alpha-D-ribose 1-diphosphate + Quinolinate => CO2 + Nicotinate D-ribonucleotide + Diphosphate  (cytosol)
   Genes: k141_12_22

69. 4-amino-2-methyl-5-phosphomethylpyrimidine synthetase (AMPMS2)
   5-amino-1-(5-phospho-D-ribosyl)imidazole + H2O + NAD+ => 4-Amino-2-methyl-5-phosphomethylpyrimidine + 2 Formate + 3 H+ + NADH  (cytosol)
   Genes: k141_43_115

70. Phosphomethylpyrimidine kinase (PMPK), EC 2.7.4.7
   4-Amino-2-methyl-5-phosphomethylpyrimidine + ATP => 2-Methyl-4-amino-5-hydroxymethylpyrimidine diphosphate + ADP  (cytosol)
   Genes: k141_24_45 or k141_43_278

71. 2-Methyl-4-amino-5-hydroxymethylpyrimidine diphosphatase (2MAHMP)
   2-Methyl-4-amino-5-hydroxymethylpyrimidine diphosphate + H2O => 4-Amino-2-methyl-5-phosphomethylpyrimidine + H+ + Phosphate  (cytosol)
   Genes: k141_37_177

72. Aspartate 1-decarboxylase (ASP1DC), EC 4.1.1.11, 4.1.1.15
   L-Aspartate + H+ => Beta-Alanine + CO2  (cytosol)
   Genes: k141_27_222 or k141_7_177

73. Pantothenate synthase (PANTS), EC 6.3.2.1
   Beta-Alanine + ATP + (R)-Pantoate => AMP + H+ + (R)-Pantothenate + Diphosphate  (cytosol)
   Genes: k141_27_191

74. Pantothenate kinase (PNTK), EC 2.7.1.33
   ATP + (R)-Pantothenate => D-4'-Phosphopantothenate + ADP + H+  (cytosol)
   Genes: k141_6_6

75. Phosphopantothenate-cysteine ligase (PPNCL2), EC 6.3.2.5
   D-4'-Phosphopantothenate + CTP + L-Cysteine => N-((R)-4-Phosphopantothenoyl)-L-cysteine + CMP + H+ + Diphosphate  (cytosol)
   Genes: k141_27_122 or k141_27_132

76. Phosphopantothenoylcysteine decarboxylase (PPCDC), EC 4.1.1.36
   N-((R)-4-Phosphopantothenoyl)-L-cysteine + H+ => CO2 + Pantetheine 4'-phosphate  (cytosol)
   Genes: k141_27_122 or k141_27_132

77. Pantetheine-phosphate adenylyltransferase (PTPATi), EC 2.7.7.3
   ATP + H+ + Pantetheine 4'-phosphate => Dephospho-CoA + Diphosphate  (cytosol)
   Genes: k141_43_14 or k141_43_22

78. Dephospho-CoA kinase (DPCOAK), EC 2.7.1.24
   ATP + Dephospho-CoA => ADP + CoA + H+  (cytosol)

79. L-aspartate oxidase (ASPO3)
   L-Aspartate + Ubiquinone-8 => H+ + Iminoaspartate + Ubiquinol-8  (cytosol)
   Genes: k141_21_41

80. L-aspartate oxidase (ASPO5), EC 1.5.99
   L-Aspartate + Fumarate => H+ + Iminoaspartate + Succinate  (cytosol)
   Genes: k141_21_41

81. L-aspartate oxidase (ASPO6), EC 1.4.3.16
   L-Aspartate + O2 => Hydrogen peroxide + H+ + Iminoaspartate  (cytosol)
   Genes: k141_21_41

82. 6-carboxyhexanoate-CoA ligase (CHCOAL), EC 6.2.1.14
   ATP + CoA + Pimelate => AMP + Pimeloyl-CoA + Diphosphate  (cytosol)

83. 3,4-Dihydroxy-2-butanone-4-phosphate synthase (DB4PS), EC 4.1.99.12
   D-Ribulose 5-phosphate => 3,4-dihydroxy-2-butanone 4-phosphate + Formate  (cytosol)
   Genes: k141_27_173

84. Riboflavin synthase (RBFSa), EC 2.5.1.78, 2.5.1.9
   4-(1-D-Ribitylamino)-5-aminouracil + 3,4-dihydroxy-2-butanone 4-phosphate => 6,7-Dimethyl-8-(1-D-ribityl)lumazine + 2 H2O + Phosphate  (cytosol)
   Genes: k141_27_172 or k141_37_106 or (k141_27_172 and k141_37_106)

85. Riboflavin synthase (RBFSb), EC 2.5.1.9
   2 6,7-Dimethyl-8-(1-D-ribityl)lumazine => 4-(1-D-Ribitylamino)-5-aminouracil + Riboflavin C17H20N4O6  (cytosol)
   Genes: k141_27_172 or k141_37_106 or (k141_27_172 and k141_37_106)

86. Flavin reductase (FLVR), EC 1.5.1.30, 1.5.1.41
   H+ + NADPH + Riboflavin C17H20N4O6 => NADP+ + Reduced riboflavin  (cytosol)
   Genes: k141_37_287 or (k141_25_82 and k141_7_37)

87. Riboflavin kinase (RBFK), EC 2.7.1.26
   ATP + Riboflavin C17H20N4O6 => ADP + FMN C17H19N4O9P + H+  (cytosol)
   Genes: k141_7_178

88. FMN adenylyltransferase (FMNAT), EC 2.7.7.2
   ATP + FMN C17H19N4O9P + H+ => FAD + Diphosphate  (cytosol)
   Genes: k141_27_165 or k141_7_178

89. FMN reductase (FMNRx), EC 1.5.1.-, 1.5.1.36, 1.5.1.39, 1.5.1.41, 1.5.1.42
   FMN C17H19N4O9P + H+ + NADH => Reduced FMN + NAD+  (cytosol)
   Genes: k141_43_220

90. FMN reductase (FMNRx2), EC 1.5.1.-, 1.5.1.38, 1.5.1.39
   FMN C17H19N4O9P + H+ + NADPH => Reduced FMN + NADP+  (cytosol)
   Genes: k141_37_287 or (k141_25_82 and k141_7_37)

91. Erythrose 4-phosphate dehydrogenase (E4PD), EC 1.2.1.72
   D-Erythrose 4-phosphate + H2O + NAD+ <=> 4-Phospho-D-erythronate + 2 H+ + NADH  (cytosol)
   Genes: k141_25_4

92. Erythronate 4-phosphate (4per) dehydrogenase (PERD), EC 1.1.1.290
   4-Phospho-D-erythronate + NAD+ <=> H+ + NADH + 2-Oxo-3-hydroxy-4-phosphobutanoate  (cytosol)
   Genes: k141_7_133

93. FAD reductase (FADRx2), EC 1.5.1.30, 1.5.1.45
   FAD + H+ + NADPH => FADH2 + NADP+  (cytosol)
   Genes: k141_25_82 and k141_7_37

94. GDP diphosphokinase (GDPDPK), EC 2.7.6.5
   ATP + GDP => AMP + H+ + Guanosine 3',5'-bis(diphosphate)  (cytosol)

95. Guanosine-3',5'-bis(diphosphate) 3'-diphosphatase (PPGPPDP), EC 3.1.7.2
   H2O + Guanosine 3',5'-bis(diphosphate) => GDP + Diphosphate  (cytosol)
   Genes: k141_27_19

96. Guanosine 3'-diphosphate 5'-triphosphate 3'-diphosphatase (GDPTPDP), EC 3.1.7.2
   Guanosine 3'-diphosphate 5'-triphosphate + H2O => GTP + Diphosphate  (cytosol)
   Genes: k141_27_19

97. Glutathione oxidoreductase (GTHOr), EC 1.8.1.7
   Oxidized glutathione + H+ + NADPH <=> 2 Reduced glutathione + NADP+  (cytosol)

98. Glutathione hydralase (periplasmic) (GTHRDHpp), EC 3.4.19.13
   Reduced glutathione + H2O => Cys Gly + L-Glutamate  (periplasm)

99. GTP cyclohydrolase I (GTPCI), EC 3.5.4.16
   GTP + H2O => 2-Amino-4-hydroxy-6-(erythro-1,2,3-trihydroxypropyl)dihydropteridine triphosphate + Formate + H+  (cytosol)
   Genes: k141_33_96

100. Dihydroneopterin triphosphate pyrophosphatase (DNTPPA), EC 3.6.1.67
   2-Amino-4-hydroxy-6-(erythro-1,2,3-trihydroxypropyl)dihydropteridine triphosphate + H2O => Dihydroneopterin monophosphate + H+ + Diphosphate  (cytosol)
   Genes: k141_24_40 or k141_33_103 or k141_37_14 or k141_43_284 or k141_6_106

101. Dihydroneopterin monophosphate dephosphorylase (DNMPPA), EC 3.6.1.-
   Dihydroneopterin monophosphate + H2O => Dihydroneopterin + Phosphate  (cytosol)
   Genes: k141_24_40 or k141_37_14 or k141_43_284 or k141_6_106

102. Dihydroneopterin aldolase reversible (DHNPA2r), EC 4.1.2.25
   Dihydroneopterin <=> 6-hydroxymethyl dihydropterin + Glycolaldehyde  (cytosol)

103. 6-hydroxymethyl-dihydropterin pyrophosphokinase (HPPK2), EC 2.7.6.3
   6-hydroxymethyl dihydropterin + ATP => 6-hydroxymethyl-dihydropterin pyrophosphate + AMP + H+  (cytosol)

104. GTP cyclohydrolase II (25drapp) (GTPCII2), EC 3.5.4.25
   GTP + 3 H2O => 2,5-Diamino-6-(ribosylamino)-4-(3H)-pyrimidinone 5'-phosphate + Formate + 2 H+ + Diphosphate  (cytosol)
   Genes: k141_27_173

105. Diaminohydroxyphosphoribosylaminopryrimidine deaminase (25drapp) (DHPPDA2), EC 3.5.4.26
   2,5-Diamino-6-(ribosylamino)-4-(3H)-pyrimidinone 5'-phosphate + H2O + H+ => 5-Amino-6-(5'-phosphoribosylamino)uracil + Ammonium  (cytosol)
   Genes: k141_7_244

106. 5-amino-6-(5-phosphoribosylamino)uracil reductase (APRAUR), EC 1.1.1.193
   5-Amino-6-(5'-phosphoribosylamino)uracil + H+ + NADPH => 5-Amino-6-(5'-phosphoribitylamino)uracil + NADP+  (cytosol)
   Genes: k141_21_56 or k141_7_244

107. Pyrimidine phosphatase (PMDPHT), EC 3.1.3.-, 3.1.3.104
   5-Amino-6-(5'-phosphoribitylamino)uracil + H2O => 4-(1-D-Ribitylamino)-5-aminouracil + Phosphate  (cytosol)
   Genes: k141_37_106 or k141_37_177

108. Hydroxyethylthiazole kinase (HETZK), EC 2.7.1.50
   4-Methyl-5-(2-hydroxyethyl)-thiazole + ATP => 4-Methyl-5-(2-phosphoethyl)-thiazole + ADP + H+  (cytosol)
   Genes: k141_21_80 or k141_43_278 or k141_43_279

109. Hydroxymethylpyrimidine kinase (ATP) (HMPK1), EC 2.7.1.49
   4-Amino-5-hydroxymethyl-2-methylpyrimidine + ATP => 4-Amino-2-methyl-5-phosphomethylpyrimidine + ADP + H+  (cytosol)
   Genes: k141_24_45 or k141_43_278

110. Isochorismate synthase (ICHORS), EC 5.4.4.2
   Chorismate <=> Isochorismate  (cytosol)
   Genes: k141_43_143 or k141_43_378

111. Isochorismatase (ICHORT), EC 3.3.2.1
   H2O + Isochorismate => 2,3-Dihydro-2,3-dihydroxybenzoate + Pyruvate  (cytosol)

112. 2,3-dihydro-2,3-dihydroxybenzoate dehydrogenase (DHBD), EC 1.3.1.28
   2,3-Dihydro-2,3-dihydroxybenzoate + NAD+ <=> 2,3-Dihydroxybenzoate + H+ + NADH  (cytosol)
   Genes: k141_29_57

113. L threonine kinase (LTHRK), EC 2.7.1.177
   ATP + L-Threonine => ADP + H+ + L-Threonine O-3-phosphate  (cytosol)
   Genes: k141_33_84 or k141_7_6

114. L threonine phosphate decarboxylase (THRPDC), EC 4.1.1.81
   H+ + L-Threonine O-3-phosphate => D-1-Aminopropan-2-ol O-phosphate + CO2  (cytosol)
   Genes: k141_37_42 or k141_43_24

115. 3-methyl-2-oxobutanoate hydroxymethyltransferase (MOHMT), EC 2.1.2.11
   3-Methyl-2-oxobutanoate + H2O + 5,10-Methylenetetrahydrofolate => 2-Dehydropantoate + 5,6,7,8-Tetrahydrofolate  (cytosol)
   Genes: k141_24_75

116. 2-dehydropantoate 2-reductase (DPR), EC 1.1.1.169
   2-Dehydropantoate + H+ + NADPH => NADP+ + (R)-Pantoate  (cytosol)
   Genes: k141_43_131 or k141_5_36

117. NAD diphosphatase (NADDP), EC 3.6.1.22, 3.6.1.9
   H2O + NAD+ => AMP + 2 H+ + NMN  (cytosol)
   Genes: k141_23_42 or k141_33_80

118. Nicotinamide-nucleotide adenylyltransferase (NMNAT), EC 2.7.7.1, 2.7.7.18
   ATP + H+ + NMN => NAD+ + Diphosphate  (cytosol)
   Genes: k141_27_203

119. Nicotinamide-nucleotide amidase (NMNDA), EC 3.5.1.42
   H2O + NMN => Ammonium + Nicotinate D-ribonucleotide  (cytosol)
   Genes: k141_27_165

120. NAD kinase (NADK), EC 2.7.1.23
   ATP + NAD+ => ADP + H+ + NADP+  (cytosol)
   Genes: k141_6_56

121. NAD nucleosidase (NADN), EC 3.2.2.5, 3.2.2.6, 3.5.1.-
   H2O + NAD+ => ADPribose + H+ + Nicotinamide  (cytosol)

122. NAD synthase (nh3) (NADS1), EC 6.3.1.5, 6.3.5.1
   ATP + Deamino-NAD+ + Ammonium => AMP + H+ + NAD+ + Diphosphate  (cytosol)
   Genes: k141_43_397 or k141_7_30

123. Thiamine kinase (TMK), EC 2.7.1.89
   ATP + Thiamin => ADP + H+ + Thiamin monophosphate  (cytosol)
   Genes: k141_43_156

124. Tyrosine lyase (TYRL), EC 4.1.99.19
   S-Adenosyl-L-methionine + NADPH + L-Tyrosine => P-Cresol + 5'-Deoxyadenosine + Dehydroglycine + H+ + L-Methionine + NADP+  (cytosol)
   Genes: k141_7_144